Reactions with no subsystem in an organism or community that the file does not name (part 15 of 16)
Subsystem of gmx (ericamanga/SoybeanSeedModel), a genome-scale metabolic model of an organism or community that the file does not name. It holds 2691 reactions and 6127 genes.

2393. RXN-8536 (RXN_8536_c)
   H+ + NADPH + oxygen + isopimaradienol => NADP+ + H2O + isopimaradiene-diol  (cytosol)
   Genes: GLYMA.09G160900 or GLYMA.16G210300 or GLYMA.01G047300 or GLYMA.01G122300

2394. RXN-8537 (RXN_8537_c)
   isopimaradiene-diol => H2O + isopimaradienal  (cytosol)

2395. RXN-8538 (RXN_8538_c)
   NADPH + oxygen + isopimaradienal => NADP+ + H2O + isopimaric acid  (cytosol)
   Genes: GLYMA.09G160900 or GLYMA.16G210300 or GLYMA.01G047300 or GLYMA.01G122300

2396. RXN-8632 (RXN_8632_c)
   H+ + NADH + acetol => NAD + (S)-propane-1,2-diol  (cytosol)

2397. (+)-pinoresinol reductase (RXN_8678_c)
   H+ + NADPH + (+)-pinoresinol => NADP+ + (+)-lariciresinol  (cytosol)
   Genes: GLYMA.09G211500 or GLYMA.16G103900 or GLYMA.09G211600 or GLYMA.20G231700 or GLYMA.16G053600

2398. (+)-lariciresinol lyase (RXN_8679_c)
   H+ + NADPH + (+)-lariciresinol => NADP+ + (-)-secoisolariciresinol  (cytosol)
   Genes: GLYMA.09G211600 or GLYMA.20G231700 or GLYMA.16G053600

2399. RXN-13433 (RXN_13433_c)
   2 NAD + (-)-secoisolariciresinol => 2 H+ + 2 NADH + (-)-matairesinol  (cytosol)
   Genes: GLYMA.19G197200 or GLYMA.18G278500 or GLYMA.19G197000 or GLYMA.19G196900 or GLYMA.03G199600 or GLYMA.19G197100 or GLYMA.19G101900

2400. RXN-8680 (RXN_8680_c)
   NAD + (-)-secoisolariciresinol => H+ + NADH + (-)-lactol  (cytosol)
   Genes: GLYMA.19G101900 or GLYMA.19G197200 or GLYMA.03G199600 or GLYMA.18G278500 or GLYMA.19G197100 or GLYMA.19G196900 or GLYMA.19G197000

2401. RXN-8681 (RXN_8681_c)
   NAD + (-)-lactol => H+ + NADH + (-)-matairesinol  (cytosol)
   Genes: GLYMA.19G101900 or GLYMA.19G197200 or GLYMA.03G199600 or GLYMA.18G278500 or GLYMA.19G197100 or GLYMA.19G196900 or GLYMA.19G197000

2402. RXN-8682 (RXN_8682_c)
   (+)-pinoresinol <=> (-)-pinoresinol  (cytosol)

2403. (-)-pinoresinol reductase (RXN_8683_c)
   H+ + NADPH + (-)-pinoresinol => NADP+ + (-)-lariciresinol  (cytosol)
   Genes: GLYMA.06G001000 or GLYMA.01G009500

2404. RXN-8694 (RXN_8694_c)
   (E)-2-methylcrotonoyl-CoA + 13-hydroxylupanine => coenzyme A + 13-[(E)-2-methylcrotonoyl]oxylupanine  (cytosol)
   Genes: GLYMA.16G202300 or GLYMA.16G201800

2405. RXN_8772_c
   H+ + NADPH + L-ARABINOSE_c <=> NADP+ + L-arabitol  (cytosol)

2406. RXN-14102 (RXN_14102_c)
   NAD + L-arabitol => H+ + NADH + aldehydo-L-arabinose  (cytosol)

2407. RXN-8814 (RXN_8814_c)
   NADH + oxygen + 3-nitrotoluene => NAD + Nitrite + 4-methylcatechol  (cytosol)
   Genes: GLYMA.01G231900

2408. taxoid 14beta;-hydroxylase (RXN_8855_c)
   H+ + NADPH + oxygen + 10beta;-hydroxytaxa-4(20),11-dien-5alpha;-yl acetate => NADP+ + H2O + 10beta;,14beta;-dihydroxytaxa-4(20),11-dien-5alpha;-yl acetate  (cytosol)
   Genes: GLYMA.10G220300

2409. RXN-8891 (RXN_8891_c)
   H+ + NADPH + succinyl-CoA => NADP+ + coenzyme A + succinate semialdehyde  (cytosol)
   Genes: GLYMA.08G004800 or GLYMA.05G197400

2410. RXN_6903_c
   H+ + NADPH + succinate semialdehyde => NADP+ + 4-hydroxybutanoate  (cytosol)

2411. RXN-11002 (RXN_11002_c)
   NADP+ + 4-hydroxybutanoate => H+ + NADPH + succinate semialdehyde  (cytosol)
   Genes: GLYMA.08G004800 or GLYMA.05G197400

2412. RXN-8898 (RXN_8898_c)
   alliin => H+ + 2-aminoprop-2-enoate + allylsulfenate  (cytosol)
   Genes: GLYMA.16G162300 or GLYMA.16G162500 or GLYMA.16G165300 or GLYMA.16G139900 or GLYMA.16G160600 or GLYMA.16G162400

2413. RXN-8900 (RXN_8900_c)
   2 allylsulfenate => H2O + allicin  (cytosol)

2414. RXN-8901 (RXN_8901_c)
   allicin => allylsulfenate + thioacrolein  (cytosol)

2415. RXN-8902 (RXN_8902_c)
   4 thioacrolein => 2-vinyl-[4H]-1,3-dithin + 3-vinyl-[4H]-1,2-dithin  (cytosol)

2416. RXN-8909 (RXN_8909_c)
   H2O + isoalliin => pyruvate + ammonium + 1-propenylsulfenate  (cytosol)
   Genes: GLYMA.02G082700 or GLYMA.02G077600 or GLYMA.16G160300

2417. RXN-8911 (RXN_8911_c)
   1-propenylsulfenate <=> propanethiol S-oxide  (cytosol)
   Genes: GLYMA.01G009200 or GLYMA.04G085700 or GLYMA.14G062400 or GLYMA.06G087200 or GLYMA.19G097600 or GLYMA.06G087300 or GLYMA.14G145400

2418. RXN-8912 (RXN_8912_c)
   H+ + 2 1-propenylsulfenate => H2O + thiosulfinate  (cytosol)

2419. RXN-8916 (RXN_8916_c)
   H2O + ethiin => pyruvate + ammonium + ethylsulfenate  (cytosol)
   Genes: GLYMA.02G082700 or GLYMA.16G160300

2420. RXN-8975 (RXN_8975_c)
   di-trans,octa-cis-undecaprenyl phosphate + UDP-N-acetyl-alpha;-D-muramoyl-L-alanyl-gamma;-D-glutamyl-L-lysyl-D-alanyl-D-alanine => UMP + undecaprenyl-diphospho-N-acetylmuramoyl-L-alanyl-gamma;-D-glutamyl-L-lysyl- D-alanyl-D-alanine  (cytosol)
   Genes: GLYMA.13G217500 or GLYMA.15G094900

2421. RXN-9031 (RXN_9031_c)
   (5S,6S)-6-amino-5-hydroxycyclohexa-1,3-diene-1-carboxylate <=> (1R,6S)-6-amino-5-oxocyclohex-2-ene-1-carboxylate  (cytosol)
   Genes: GLYMA.10G025500 or GLYMA.02G148300 or GLYMA.02G148400 or GLYMA.13G321500

2422. RXN-9045 (RXN_9045_c)
   H+ + NADPH + oxygen + (+)-delta;-cadinene => NADP+ + H2O + 8-hydroxy-(+)-delta;-cadinene  (cytosol)
   Genes: GLYMA.05G052000 or GLYMA.07G218200 or GLYMA.17G134100 or GLYMA.17G134200

2423. RXN_9261_c
   CPD-9800_c => H2O + umbelliferone  (cytosol)

2424. RXN_9270_c
   CPD-9807_c => H2O + scopoletin  (cytosol)

2425. RXN-9314 (RXN_9314_c)
   H+ + NADPH + oxygen + (S)-reticuline => NADP+ + 2 H2O + (S)-corytuberine  (cytosol)

2426. RXN-9315 (RXN_9315_c)
   S-adenosyl-L-methionine + (S)-corytuberine => H+ + S-adenosyl-L-homocysteine + magnoflorine  (cytosol)
   Genes: GLYMA.08G243800 or GLYMA.04G054100 or GLYMA.06G054400

2427. crotonyl-[acyl-carrier protein] reductase (NADP) (RXN_9515_c)
   NADP+ + a butyryl-[acp] => H+ + NADPH + a crotonyl-[acp]  (cytosol)

2428. 3-hydroxystearoyl-dehydratase (RXN_9545_c)
   (3R)-3-hydroxy-stearoyl-CoA => H2O + trans-octadec-2-enoyl-CoA  (cytosol)

2429. RXN-9550 (RXN_9550_c)
   H2O + a palmitoleoyl-[acp] => H+ + a holo-[acyl-carrier protein] + palmitoleate  (cytosol)
   Genes: GLYMA.17G120400 or GLYMA.05G012300 or GLYMA.04G151600 or GLYMA.06G211300 or GLYMA.01G080400

2430. 3-oxo-petroslinoyl-[acyl-carrier protein] reductase (RXN_9552_c)
   NADP+ + a (R)-3-hydroxypetroselinoyl-[acp] => H+ + NADPH + a 3-oxo-petroslinoyl-[acp]  (cytosol)

2431. 3-hydroxypetroselinoyl-[acyl-carrier protein] dehydratase (RXN_9553_c)
   a (R)-3-hydroxypetroselinoyl-[acp] => H2O + a petrosel-2-enoyl-[acp]  (cytosol)

2432. myristoyl-CoA hydrolase (RXN_9626_c)
   H2O + myristoyl-CoA => H+ + coenzyme A + myristate  (cytosol)

2433. lauroyl-CoA hydrolase (RXN_9627_c)
   H2O + lauroyl-CoA => H+ + coenzyme A + laurate  (cytosol)
   Genes: GLYMA.18G232000 or GLYMA.18G232200 or GLYMA.09G260200 or GLYMA.03G009800 or GLYMA.07G071300 or GLYMA.18G232300 or GLYMA.18G232100

2434. isoleucine N-monooxygenase (RXN_9636_c)
   NADPH + oxygen + L-Isoleucine => NADP+ + H2O + N-hydroxy-L-isoleucine  (cytosol)
   Genes: GLYMA.18G052200 or GLYMA.20G065100 or GLYMA.11G197800 or GLYMA.11G197400 or GLYMA.13G051600 or GLYMA.11G197300 or GLYMA.20G065000

2435. N-hydroxy-L-isoleucine N-monooxygenase (RXN_9638_c)
   H+ + NADPH + oxygen + N-hydroxy-L-isoleucine => NADP+ + H2O + N,N-dihydroxy-L-isoleucine  (cytosol)
   Genes: GLYMA.18G052200 or GLYMA.20G065100 or GLYMA.11G197800 or GLYMA.11G197400 or GLYMA.13G051600 or GLYMA.11G197300 or GLYMA.20G065000

2436. N,N-dihydroxy-L-isoleucine carboxy-lyase (RXN_9639_c)
   H+ + N,N-dihydroxy-L-isoleucine => CO2 + (E)-2-methylbutanal oxime + H2O  (cytosol)
   Genes: GLYMA.20G065100 or GLYMA.18G052200 or GLYMA.13G051600 or GLYMA.11G197400 or GLYMA.11G197800 or GLYMA.20G065000 or GLYMA.11G197300

2437. RXN-9674 (RXN_9674_c)
   H2O + lotaustralin => beta;-D-glucose + (2R)-2-hydroxy-2-methylbutanenitrile  (cytosol)
   Genes: GLYMA.15G031300 or GLYMA.12G053900 or GLYMA.11G129800 or GLYMA.12G054100 or GLYMA.11G129300 or GLYMA.11G129900 or GLYMA.12G054600 or GLYMA.12G054000 or GLYMA.12G054300 or GLYMA.11G130100 or GLYMA.11G129500 or GLYMA.11G129600 or GLYMA.15G031400 or GLYMA.12G054500 or GLYMA.09G003200 or GLYMA.12G240000 or GLYMA.12G054400 or GLYMA.04G201600 or GLYMA.12G130200 or GLYMA.11G129700

2438. RXN-11733 (RXN_11733_c)
   (2R)-2-hydroxy-2-methylbutanenitrile => hydrogen cyanide + butan-2-one  (cytosol)

2439. RXN-969 (RXN_969_x)
   oxygen + Glycolate => Glyoxalate + hydrogen peroxide  (peroxisome)

2440. RXN-9720 (RXN_9720_c)
   H+ + NADPH + leucodelphinidin => NADP+ + H2O + gallocatechin  (cytosol)

2441. RXN-9726 (RXN_9726_c)
   H+ + NADPH + progesterone => NADP+ + 5-beta;-pregnan-3,20 dione  (cytosol)
   Genes: GLYMA.06G044600 or GLYMA.14G087400 or GLYMA.07G242400 or GLYMA.11G178800 or GLYMA.18G063300

2442. RXN-9733 (RXN_9733_c)
   H2O + 4-sulfomuconolactone => 2 H+ + Sulfite + 2-maleylacetate  (cytosol)
   Genes: GLYMA.18G154400 or GLYMA.18G284800 or GLYMA.18G285000

2443. 2-hydroxylamino-4,6-dinitrotoluene 2-O-glucosyltransferase (RXN_9743_c)
   UDP-D-glucose + 2-hydroxylamino-4,6-dinitrotoluene => H+ + UDP + 2-hydroxylamino-4,6-dinitrotoluene-O-glucoside  (cytosol)
   Genes: GLYMA.10G062200 or GLYMA.03G186900 or GLYMA.03G187500 or GLYMA.03G187700 or GLYMA.03G187000 or GLYMA.19G187600 or GLYMA.19G187200

2444. 2-amino-4,6-dinitrotoluene 2-N-glucosyltransferase (RXN_9745_c)
   UDP-D-glucose + 2-amino-4,6-dinitrotoluene => 2 H+ + UDP + 2-amino-4,6-dinitrotoluene glucoside  (cytosol)
   Genes: GLYMA.10G062200 or GLYMA.03G186900 or GLYMA.03G187500 or GLYMA.03G187700 or GLYMA.03G187000 or GLYMA.19G187600 or GLYMA.19G187200

2445. 4-hydroxylamino-2,6-dinitrotoluene 4-O-glucosyltransferase (RXN_9748_c)
   UDP-D-glucose + 4-hydroxylamino-2,6-dinitrotoluene => H+ + UDP + 4-hydroxylamino-2,6-dinitrotoluene-O-glucoside  (cytosol)
   Genes: GLYMA.10G062200 or GLYMA.03G186900 or GLYMA.03G187500 or GLYMA.03G187700 or GLYMA.03G187000 or GLYMA.19G187600 or GLYMA.19G187200

2446. 4-hydroxylamino-2,6-dinitrotoluene 3-C-glucosyltransferase (RXN_9749_c)
   UDP-D-glucose + 4-hydroxylamino-2,6-dinitrotoluene => H+ + UDP + 4-hydroxylamino-2,6-dinitrotoluene 3C-glucoside  (cytosol)
   Genes: GLYMA.10G062200 or GLYMA.03G186900 or GLYMA.03G187500 or GLYMA.03G187700 or GLYMA.03G187000 or GLYMA.19G187600 or GLYMA.19G187200

2447. 4-amino-2,6-dinitrotoluene 4-N-glucosyltransferase (RXN_9751_c)
   UDP-D-glucose + 4-amino-2,6-dinitrotoluene => 2 H+ + UDP + 4-amino-2,6-dinitrotoluene glucoside  (cytosol)
   Genes: GLYMA.10G062200 or GLYMA.03G186900 or GLYMA.03G187500 or GLYMA.03G187700 or GLYMA.03G187000 or GLYMA.19G187600 or GLYMA.19G187200

2448. 2-hydroxylamino-4,6-dinitrotoluene 3-C-glucosyltransferase (RXN_9752_c)
   UDP-D-glucose + 2-hydroxylamino-4,6-dinitrotoluene => H+ + UDP + 2-hydroxylamino-4,6-dinitrotoluene-C3-glucoside  (cytosol)
   Genes: GLYMA.10G062200 or GLYMA.03G186900 or GLYMA.03G187500 or GLYMA.03G187700 or GLYMA.03G187000 or GLYMA.19G187600 or GLYMA.19G187200

2449. RXN-9799 (RXN_9799_c)
   NAD + (24R,25R)-3alpha;,7alpha;,12alpha;,24-tetrahydroxy-5beta;-cholestanoyl CoA => H+ + NADH + 3alpha;,7alpha;,12alpha;-trihydroxy-24-oxo-5-beta;-cholestanoyl CoA  (cytosol)
   Genes: GLYMA.14G082800 or GLYMA.17G242300

2450. RXN-9805 (RXN_9805_c)
   H+ + NADPH + oxygen + 9,10-epoxystearate => NADP+ + H2O + 9,10-epoxy-18-hydroxystearate  (cytosol)
   Genes: GLYMA.10G068500 or GLYMA.03G193500 or GLYMA.12G087200 or GLYMA.11G185700 or GLYMA.11G212000

2451. RXN-1065 (RXN_1065_c)
   H2O + 9,10-epoxy-18-hydroxystearate => 9,10,18-trihydroxystearate  (cytosol)

2452. RXN-9806 (RXN_9806_c)
   H2O + 9,10-epoxystearate => (9R,10S)-dihydroxystearate  (cytosol)

2453. RXN-9807 (RXN_9807_c)
   H+ + NADPH + oxygen + (9R,10S)-dihydroxystearate => NADP+ + H2O + 9,10,18-trihydroxystearate  (cytosol)

2454. RXN-9847 (RXN_9847_c)
   H2O + (24E)-3alpha;,7alpha;-dihydroxy-5beta;-cholest-24-enoyl-CoA => (24R,25R)-3alpha;,7alpha;,24-trihydroxy-5beta;-cholestanoyl CoA  (cytosol)
   Genes: GLYMA.14G082800 or GLYMA.17G242300

2455. RXN-9848 (RXN_9848_c)
   NAD + (24R,25R)-3alpha;,7alpha;,24-trihydroxy-5beta;-cholestanoyl CoA => H+ + NADH + 3alpha;,7alpha;-dihydroxy-24-oxo-5beta;-cholestanoyl CoA  (cytosol)
   Genes: GLYMA.14G082800 or GLYMA.17G242300

2456. RXN-9868 (RXN_9868_c)
   H2O + trans-dienelactone => H+ + 2-maleylacetate  (cytosol)
   Genes: GLYMA.17G018200 or GLYMA.13G210000 or GLYMA.06G325100 or GLYMA.04G256500

2457. N-acetylneuraminate-9-phosphatase (RXN_9989_c)
   H2O + N-acetyl-beta;-neuraminate 9-phosphate => phosphate + N-acetyl-beta;-neuraminate  (cytosol)
   Genes: GLYMA.03G130300 or GLYMA.20G199100 or GLYMA.10G191200

2458. RXN0-1061 (RXN0_1061_c)
   H2O + ATP => H+ + phosphate + ADP  (cytosol)

2459. RXN0-1441 (RXN0_1441_c)
   H2O + adenosine diphosphate D-ribose => 2 H+ + AMP + D-ribofuranose 5-phosphate  (cytosol)
   Genes: GLYMA.14G004300 or GLYMA.01G206900 or GLYMA.05G247400 or GLYMA.17G005700 or GLYMA.01G206800 or GLYMA.05G063100 or GLYMA.18G076500 or GLYMA.19G148100 or GLYMA.08G055800 or GLYMA.09G111000 or GLYMA.20G062000 or GLYMA.09G014200 or GLYMA.03G145000 or GLYMA.06G176400 or GLYMA.05G042300 or GLYMA.02G172600 or GLYMA.02G300500 or GLYMA.02G244100 or GLYMA.13G006700 or GLYMA.14G213400 or GLYMA.17G125000 or GLYMA.02G084600 or GLYMA.08G330100 or GLYMA.09G173400 or GLYMA.05G238100 or GLYMA.14G013500 or GLYMA.08G045200 or GLYMA.15G118900 or GLYMA.17G145100 or GLYMA.18G040900 or GLYMA.11G215700 or GLYMA.06G176500 or GLYMA.07G168600 or GLYMA.11G036300 or GLYMA.07G104200

2460. RXN0-1603 (RXN0_1603_c)
   H2O + XTP => H+ + diphosphate + XMP  (cytosol)

2461. RXN0-21 (RXN0_21_c)
   H2O + ATP => H+ + phosphate + ADP  (cytosol)
   Genes: GLYMA.10G229800 or GLYMA.20G163500 or GLYMA.07G231400 or GLYMA.20G040400 or GLYMA.04G211800

2462. RXN0-3942 (RXN0_3942_c)
   H2O + 4-(gamma;-L-glutamylamino)butanoate => L-glutamate + 4-AMINO-BUTYRATE_c  (cytosol)
   Genes: GLYMA.19G002400 or GLYMA.18G294300 or GLYMA.02G088800

2463. RXN0-3 (RXN0_3_c)
   H2O + ATP => H+ + phosphate + ADP  (cytosol)
   Genes: GLYMA.10G229800 or GLYMA.20G163500 or GLYMA.07G231400 or GLYMA.20G040400 or GLYMA.04G211800

2464. RXN0-4281 (RXN0_4281_c)
   NADP+ + acetol <=> H+ + NADPH + methylglyoxal  (cytosol)
   Genes: GLYMA.03G066800 or GLYMA.09G229500 or GLYMA.12G006800 or GLYMA.03G241400 or GLYMA.03G066600 or GLYMA.01G102500 or GLYMA.01G102900 or GLYMA.03G070100 or GLYMA.01G102600 or GLYMA.10G155300 or GLYMA.18G187600 or GLYMA.09G117300 or GLYMA.07G137200 or GLYMA.20G233000 or GLYMA.16G042000 or GLYMA.03G066700 or GLYMA.07G258200 or GLYMA.19G238900 or GLYMA.03G238800 or GLYMA.18G187900 or GLYMA.03G238900

2465. RXN0-5038 (RXN0_5038_c)
   H2O + cyclic-AMP => H+ + AMP  (cytosol)
   Genes: GLYMA.09G125100

2466. RXN0-5116 (RXN0_5116_c)
   ATP + L-ribulose => H+ + ADP + L-ribulose 5-phosphate  (cytosol)

2467. RXN0-5205 (RXN0_5205_c)
   H2O + ATP => H+ + phosphate + ADP  (cytosol)
   Genes: GLYMA.09G055600 or GLYMA.17G060400 or GLYMA.13G099600

2468. RXN0-5224 (RXN0_5224_c)
   H+ + hydrogen carbonate <=> CO2 + H2O  (cytosol)

2469. RXN0-5228 (RXN0_5228_c)
   L-alanyl-D-glutamate => L-alanyl-L-glutamate  (cytosol)
   Genes: GLYMA.05G139300 or GLYMA.08G094600

2470. RXN0-5330 (RXN0_5330_(NAD)_c)
   H+ + NADH + an ubiquinone => NAD + an ubiquinol  (cytosol)
   Genes: GLYMA.02G227700 or GLYMA.11G173700 or GLYMA.13G246600 or GLYMA.12G107000 or GLYMA.08G058000 or GLYMA.06G298300 or GLYMA.15G067300 or GLYMA.12G201300 or GLYMA.07G189900 or GLYMA.07G191200 or GLYMA.12G106900 or GLYMA.18G061700 or GLYMA.08G059300 or GLYMA.14G194600 or GLYMA.12G093900 or GLYMA.06G298200 or GLYMA.11G179300 or GLYMA.05G195400 or GLYMA.04G132100 or GLYMA.13G030800 or GLYMA.12G094100 or GLYMA.11G179400 or GLYMA.13G300900 or GLYMA.08G003000

2471. RXN0-5330 (RXN0_5330_(NADP)_c)
   H+ + NADPH + an ubiquinone => NADP+ + an ubiquinol  (cytosol)
   Genes: GLYMA.02G227700 or GLYMA.11G173700 or GLYMA.13G246600 or GLYMA.12G107000 or GLYMA.08G058000 or GLYMA.06G298300 or GLYMA.15G067300 or GLYMA.12G201300 or GLYMA.07G189900 or GLYMA.07G191200 or GLYMA.12G106900 or GLYMA.18G061700 or GLYMA.08G059300 or GLYMA.14G194600 or GLYMA.12G093900 or GLYMA.06G298200 or GLYMA.11G179300 or GLYMA.05G195400 or GLYMA.04G132100 or GLYMA.13G030800 or GLYMA.12G094100 or GLYMA.11G179400 or GLYMA.13G300900 or GLYMA.08G003000

2472. RXN0-5363 (RXN0_5363_c)
   alpha;-lactose => allolactose  (cytosol)
   Genes: GLYMA.08G002500 or GLYMA.06G157300 or GLYMA.05G194900 or GLYMA.04G208400

2473. 2-keto-3-deoxy-L-rhamnoate aldolase (RXN0_5433_c)
   2-dehydro-3-deoxy-L-rhamnonate => pyruvate + (S)-lactaldehyde  (cytosol)
   Genes: GLYMA.07G166800

2474. LACTALDDEHYDROG-RXN (LACTALDDEHYDROG_RXN_c)
   NAD + H2O + (S)-lactaldehyde => 2 H+ + NADH + (S)-lactate  (cytosol)

2475. NADP+ L-lactaldehyde dehydrogenase (RXN_12165_c)
   NADP+ + H2O + (S)-lactaldehyde => 2 H+ + NADPH + (S)-lactate  (cytosol)

2476. RXN0-5462 (RXN0_5462_c)
   H2O + GTP => H+ + phosphate + GDP  (cytosol)
   Genes: GLYMA.10G212900 or GLYMA.19G052400 or GLYMA.08G171500 or GLYMA.15G255900 or GLYMA.U016100 or GLYMA.05G243400 or GLYMA.05G089000 or GLYMA.05G163800 or GLYMA.08G121100 or GLYMA.01G075300 or GLYMA.05G114900 or GLYMA.17G186600 or GLYMA.16G068000 or GLYMA.15G253000 or GLYMA.08G051200 or GLYMA.08G174200 or GLYMA.09G188300 or GLYMA.17G026700 or GLYMA.01G182000 or GLYMA.19G186300 or GLYMA.14G121000 or GLYMA.05G115000 or GLYMA.02G295800 or GLYMA.05G166300 or GLYMA.19G067400 or GLYMA.16G103800 or GLYMA.11G060300 or GLYMA.08G157000 or GLYMA.07G163200 or GLYMA.14G017600 or GLYMA.03G003600 or GLYMA.04G212400 or GLYMA.16G024700 or GLYMA.07G106100 or GLYMA.15G006700 or GLYMA.20G189400 or GLYMA.13G165400 or GLYMA.02G147400 or GLYMA.15G122300 or GLYMA.14G069400 or GLYMA.03G006000 or GLYMA.11G097200 or GLYMA.02G182800 or GLYMA.16G144600 or GLYMA.02G246800 or GLYMA.11G142300 or GLYMA.07G029200 or GLYMA.09G209900 or GLYMA.13G146600 or GLYMA.14G118400 or GLYMA.09G258100 or GLYMA.03G186200 or GLYMA.05G184400 or GLYMA.10G208300 or GLYMA.17G109200 or GLYMA.10G059900 or GLYMA.08G170000 or GLYMA.10G290000 or GLYMA.15G257100 or GLYMA.15G256900 or GLYMA.08G124300 or GLYMA.18G287600 or GLYMA.20G026900 or GLYMA.09G283700 or GLYMA.09G172000 or GLYMA.05G232200 or GLYMA.08G322800 or GLYMA.10G026200 or GLYMA.13G162200 or GLYMA.12G120500 or GLYMA.20G233700 or GLYMA.08G142300 or GLYMA.06G159400 or GLYMA.02G147600 or GLYMA.10G214500 or GLYMA.05G088000 or GLYMA.06G154000 or GLYMA.11G105500 or GLYMA.02G204600 or GLYMA.03G227100 or GLYMA.06G285200 or GLYMA.10G071800 or GLYMA.07G088500 or GLYMA.08G039600 or GLYMA.03G153300 or GLYMA.10G103000 or GLYMA.02G062300 or GLYMA.13G333500 or GLYMA.10G154700 or GLYMA.20G166200 or GLYMA.03G196900 or GLYMA.02G094100 or GLYMA.12G047900 or GLYMA.14G129900 or GLYMA.12G065600 or GLYMA.19G224000 or GLYMA.09G016700 or GLYMA.17G203600 or GLYMA.11G123200 or GLYMA.17G105700 or GLYMA.19G194800 or GLYMA.11G204600 or GLYMA.19G155700 or GLYMA.19G052300 or GLYMA.19G111600 or GLYMA.01G011200 or GLYMA.19G078900 or GLYMA.03G195200 or GLYMA.05G155700 or GLYMA.13G366500 or GLYMA.19G169800 or GLYMA.U010100 or GLYMA.08G113500 or GLYMA.13G153300 or GLYMA.05G191800 or GLYMA.18G007700 or GLYMA.05G064400 or GLYMA.04G206300 or GLYMA.18G089400 or GLYMA.20G182400 or GLYMA.13G036800 or GLYMA.17G174700 or GLYMA.15G256800 or GLYMA.08G213600 or GLYMA.19G122600 or GLYMA.10G225800 or GLYMA.10G026400 or GLYMA.12G030400 or GLYMA.06G176900 or GLYMA.03G150600 or GLYMA.04G188700 or GLYMA.15G102200 or GLYMA.19G153200 or GLYMA.10G113300 or GLYMA.13G210600 or GLYMA.05G041900 or GLYMA.17G124500 or GLYMA.17G253900 or GLYMA.07G171000 or GLYMA.13G224600 or GLYMA.12G152100 or GLYMA.01G158800 or GLYMA.08G075100 or GLYMA.08G340200 or GLYMA.08G067100 or GLYMA.05G162900 or GLYMA.08G120400 or GLYMA.16G024300 or GLYMA.05G120400 or GLYMA.07G273100 or GLYMA.06G240400 or GLYMA.09G002100 or GLYMA.17G001500 or GLYMA.07G120900 or GLYMA.12G242300 or GLYMA.17G151800 or GLYMA.11G249500 or GLYMA.13G224400 or GLYMA.08G046400 or GLYMA.07G182900 or GLYMA.05G239300 or GLYMA.04G131700 or GLYMA.03G102800 or GLYMA.02G085700

2477. peroxyureidoacrylate/ureidoacrylate amidohydrolase (RXN0_6451_c)
   H2O + 3-ureidoacrylate => H+ + carbamate + aminoacrylate  (cytosol)
   Genes: GLYMA.07G018600 or GLYMA.08G203800

2478. RXN0-6452 (RXN0_6452_c)
   H+ + H2O + aminoacrylate => malonate semialdehyde + ammonium  (cytosol)

2479. peroxyureidoacrylate/ureidoacrylate amidohydrolase (RXN0_6460_c)
   H2O + (Z)-3-ureidoacrylate peracid => H+ + carbamate + (Z)-3-peroxyaminoacrylate  (cytosol)
   Genes: GLYMA.07G018600 or GLYMA.08G203800

2480. dihydroorotate dehydrogenase (RXN0_6491_c)
   DI-H-OROTATE_c + an ubiquinone => an ubiquinol + Orotate  (cytosol)
   Genes: GLYMA.10G286200 or GLYMA.20G103100

2481. phosphoribosyl 1,2-cyclic phosphodiesterase (RXN0_6710_c)
   H2O + 5-phospho-alpha;-D-ribose 1,2-cyclic phosphate => H+ + alpha;-D-ribose 1,5-bisphosphate  (cytosol)
   Genes: GLYMA.13G221800 or GLYMA.08G192200 or GLYMA.07G009000

2482. RXN0-7079 (RXN0_7079_c)
   H2O + m7GTP => H+ + diphosphate + N7-methylguanosine 5'-phosphate  (cytosol)
   Genes: GLYMA.16G139500 or GLYMA.02G056700

2483. RXN-14704 (RXN_14704_c)
   H2O + N7-methylguanosine 5'-phosphate => phosphate + N7-methylguanosine  (cytosol)
   Genes: GLYMA.10G195000

2484. RXN0-962 (RXN0_962_c)
   ATP + D-fructosyl-L-lysine => H+ + ADP + fructoselysine 6-phosphate  (cytosol)
   Genes: GLYMA.17G251900

2485. cis-delta19-3-oxo-C38:1-[acyl-carrier protein] reductase (RXN1G_1053_c)
   NADP+ + a cis-delta19-3-hydroxyC38:1-[acp] => H+ + NADPH + a cis-delta19-3-oxo-C38:1-[acp]  (cytosol)

2486. cis-delta11-3-oxo-C30:1-[acyl-carrier protein] reductase (RXN1G_163_c)
   NADP+ + a cis-delta11-3-hydroxyC30:1-[acp] => H+ + NADPH + a cis-delta11-3-oxo-C30:1-[acp]  (cytosol)

2487. cis-delta13-3-oxo-C32:1-[acyl-carrier protein] reductase (RXN1G_260_c)
   NADP+ + a cis-delta13-3-hydroxyC32:1-[acp] => H+ + NADPH + a cis-delta13-3-oxo-C32:1-[acp]  (cytosol)

2488. 3-hydroxyarchidoyl-[acp] dehydrase (RXN1G_320_c)
   a (R)-3-hydroxyarachidoyl-[acp] => H2O + a trans-eicos-2-enoyl-[acp]  (cytosol)

2489. 3-oxo-arachidoyl-[acp] reductase (RXN1G_349_c)
   NADP+ + a (R)-3-hydroxyarachidoyl-[acp] => H+ + NADPH + a 3-oxo-arachidoyl-[acp]  (cytosol)

2490. cis-delta15-3-oxo-C34:1-[acyl-carrier protein] reductase (RXN1G_358_c)
   NADP+ + a cis-delta15-3-hydroxyC34:1-[acp] => H+ + NADPH + a cis-delta15-3-oxo-C34:1-[acp]  (cytosol)

2491. 3-hydroxybehenoyl-[acyl-carrier protein] dehydratase (RXN1G_363_c)
   a (R)-3-hydroxybehenoyl-[acp] => H2O + a trans-docos-2-enoyl-[acp]  (cytosol)

2492. cis-delta7-3-oxo-C26:1-[acyl-carrier protein] reductase (RXN1G_364_c)
   NADP+ + a cis-delta7-3-hydroxyC26:1-[acp] => H+ + NADPH + a cis-delta7-3-oxo-C26:1-[acp]  (cytosol)

2493. trans-eicos-2-enoyl-[acyl-carrier protein] reductase (NADPH, B-specific) (RXN1G_395_c)
   NAD + an arachidoyl-[acp] => H+ + NADH + a trans-eicos-2-enoyl-[acp]  (cytosol)

2494. 3-oxobehenoyl-[acyl-carrier protein] reductase (RXN1G_469_c)
   NADP+ + a (R)-3-hydroxybehenoyl-[acp] => H+ + NADPH + a 3-oxo-behenoyl-[acp]  (cytosol)

2495. 3-hydroxybehenoyl-[acp] dehydrase (RXN1G_479_c)
   a (R)-3-hydroxybehenoyl-[acp] => H2O + a trans-docos-2-enoyl-[acp]  (cytosol)

2496. trans-docos-2-enoyl-[acyl-carrier protein] reductase (NADPH, B-specific) (RXN1G_488_c)
   NAD + a behenoyl-[acp] => H+ + NADH + a trans-docos-2-enoyl-[acp]  (cytosol)

2497. 3-oxo-lignoceroyl-[acyl-carrier protein] reductase (RXN1G_508_c)
   NADP+ + a (R)-3-hydroxylignoceroyl-[acp] => H+ + NADPH + a 3-oxo-lignoceroyl-[acp]  (cytosol)

2498. 3-hydroxylignoceroyl-[acyl-carrier protein] dehydratase (RXN1G_517_c)
   a (R)-3-hydroxylignoceroyl-[acp] => H2O + a trans-tetracos-2-enoyl-[acp]  (cytosol)

2499. trans-tetracos-2-enoyl-[acyl-carrier protein] reductase (RXN1G_526_c)
   NAD + a lignoceroyl-[acp] => H+ + NADH + a trans-tetracos-2-enoyl-[acp]  (cytosol)

2500. cis-delta17-3-oxo-C36:1-[acyl-carrier protein] reductase (RXN1G_881_c)
   NADP+ + a cis-delta17-3-hydroxyC36:1-[acp] => H+ + NADPH + a cis-delta17-3-oxo-C36:1-[acp]  (cytosol)

2501. RXN3DJ-11417 (RXN3DJ_11417_c)
   ATP + sphingosine => H+ + ADP + sphingosine 1-phosphate  (cytosol)

2502. RXN3DJ-170 (RXN3DJ_170_c)
   H+ + 5-hydroxy-L-tryptophan => CO2 + serotonin  (cytosol)
   Genes: GLYMA.15G128000 or GLYMA.09G021700 or GLYMA.07G059000

2503. lanosterol 14-demethylase (RXN3O_130_c)
   2 H+ + 3 NADPH + 3 oxygen + lanosterol => 3 NADP+ + 4 H2O + Formate + 14-demethyllanosterol  (cytosol)

2504. 24,25-dihydrolanosterol 14-hydroxylase (RXN66_11_c)
   H+ + NADPH + oxygen + 24,25-dihydrolanosterol => NADP+ + H2O + 4,4-dimethyl-14alpha;-hydroxymethyl-5alpha;-cholesta-8-en-3beta;-ol  (cytosol)

2505. 4,4-dimethyl-14alpha;-hydroxymethyl-5alpha;-cholesta-8-en-3beta;-ol 14-dehydrogenase (RXN66_12_c)
   H+ + NADPH + oxygen + 4,4-dimethyl-14alpha;-hydroxymethyl-5alpha;-cholesta-8-en-3beta;-ol => NADP+ + 2 H2O + 4,4-dimethyl-14alpha;-formyl-5alpha;-cholesta-8-en-3beta;-ol  (cytosol)

2506. 4,4-dimethyl-14alpha;-formyl-5alpha;-cholesta-8-en-3beta;-ol deformylase (RXN66_13_c)
   NADPH + oxygen + 4,4-dimethyl-14alpha;-formyl-5alpha;-cholesta-8-en-3beta;-ol => NADP+ + H2O + Formate + 4,4-dimethyl-5-alpha;-cholesta-8,14-dien-3-beta;-ol  (cytosol)

2507. RXN66-14 (RXN66_14_c)
   NADP+ + 4,4-dimethyl-5alpha;-cholesta-8-en-3-beta;-ol => H+ + NADPH + 4,4-dimethyl-5-alpha;-cholesta-8,14-dien-3-beta;-ol  (cytosol)
   Genes: GLYMA.13G150900 or GLYMA.10G065700

2508. lanosterol 14-hydroxylase (RXN66_303_c)
   H+ + NADPH + oxygen + lanosterol => NADP+ + H2O + 14-hydroxylanosterol  (cytosol)

2509. 14-hydroxylanosterol 14-dehydrogenase (RXN66_304_c)
   H+ + NADPH + oxygen + 14-hydroxylanosterol => NADP+ + 2 H2O + 14-oxolanosterol  (cytosol)

2510. 14-oxolanosterol deformylase (RXN66_305_c)
   NADPH + oxygen + 14-oxolanosterol => NADP+ + H2O + Formate + 14-demethyllanosterol  (cytosol)

2511. RXN66-313 (RXN66_313_NADP_c)
   NADP+ + 4alpha;-carboxy-4beta;-methyl-5alpha;-cholesta-8,24-dien-3beta;-ol => NADPH + CO2 + 3-dehydro-4-methylzymosterol  (cytosol)
   Genes: GLYMA.07G107800 or GLYMA.06G058200 or GLYMA.03G002500 or GLYMA.07G143400 or GLYMA.12G159100 or GLYMA.14G223900 or GLYMA.17G262100

2512. RXN66-313 (RXN66_313_NAD_c)
   NAD + 4alpha;-carboxy-4beta;-methyl-5alpha;-cholesta-8,24-dien-3beta;-ol => NADH + CO2 + 3-dehydro-4-methylzymosterol  (cytosol)
   Genes: GLYMA.07G107800 or GLYMA.06G058200 or GLYMA.03G002500 or GLYMA.07G143400 or GLYMA.12G159100 or GLYMA.14G223900 or GLYMA.17G262100

2513. RXN66-321 (RXN66_321_c)
   NADP+ + lathosterol => H+ + NADPH + 5alpha;-cholesta-7,24-dien-3beta;-ol  (cytosol)
   Genes: GLYMA.11G103500 or GLYMA.12G028300

2514. RXN_11887_c
   H+ + NADH + oxygen + 5alpha;-cholesta-7,24-dien-3beta;-ol => NAD + 2 H2O + CPD-8646_c  (cytosol)

2515. RXN66-323 (RXN66_323_c)
   NADP+ + cholesterol => H+ + NADPH + 7-dehydrocholesterol  (cytosol)
   Genes: GLYMA.08G224200

2516. acetaldehyde dehydrogenase (NAD+) (RXN66_3_m)
   NAD+ + H2O + Acetaldehyde => 2 H+ + NADH + acetate  (mitochondrion)
   Genes: GLYMA.17G091000 or GLYMA.01G031500 or GLYMA.06G183900 or GLYMA.19G010800 or GLYMA.04G181100 or GLYMA.18G137300 or GLYMA.08G288000 or GLYMA.02G034000 or GLYMA.13G170600

2517. pristanoyl-CoA ligase (RXN66_484_c)
   coenzyme A + ATP + pristanate => diphosphate + AMP + pristanoyl-CoA  (cytosol)

2518. RXN6666-2 (RXN6666_2_c)
   H2O + anandamide => ethanolamine + arachidonate  (cytosol)
   Genes: GLYMA.08G003100 or GLYMA.04G207800 or GLYMA.15G060700 or GLYMA.13G254200 or GLYMA.05G195500 or GLYMA.06G158000

2519. indole acetamide hydrolase (RXNN_404_c)
   H2O + indole-3-acetamide => indole-3-acetate + ammonium  (cytosol)
   Genes: GLYMA.08G178700 or GLYMA.15G053800 or GLYMA.08G054300 or GLYMA.20G232900 or GLYMA.10G155400 or GLYMA.18G163700 or GLYMA.05G246300 or GLYMA.05G116700

2520. RXNQT_1_c
   phosphate + ADP + GLUTARYL-COA_c => coenzyme A + ATP + Glutarate  (cytosol)

2521. RXNQT_3_c
   H2O + Glutaconic acid => R-2-HYDROXYGLUTARATE_c  (cytosol)

2522. RXNQT-4164 (RXNQT_4164_c)
   2-(3'-methylthio)propylmalate => 3-(3'-methylthio)propylmalate  (cytosol)
   Genes: GLYMA.20G199600 or GLYMA.16G057900 or GLYMA.14G217300 or GLYMA.17G256100

2523. RXNQT-4167 (RXNQT_4167_c)
   2-(4'-methylthio)butylmalate <=> 3-(4'-methylthio)butylmalate  (cytosol)
   Genes: GLYMA.20G199600 or GLYMA.16G057900 or GLYMA.14G217300 or GLYMA.17G256100

2524. RXNQT-4170 (RXNQT_4170_c)
   2-(5'-methylthio)pentylmalate => 3-(5'-methylthio)pentylmalate  (cytosol)
   Genes: GLYMA.20G199600 or GLYMA.16G057900 or GLYMA.14G217300 or GLYMA.17G256100

2525. RXNQT-4173 (RXNQT_4173_c)
   2-(6'-methylthio)hexylmalate <=> 3-(6'-methylthio)hexylmalate  (cytosol)
   Genes: GLYMA.20G199600 or GLYMA.16G057900 or GLYMA.14G217300 or GLYMA.17G256100

2526. RXNQT-4176 (RXNQT_4176_c)
   2-(7'-methylthio)heptylmalate <=> 3-(7'-methylthio)heptylmalate  (cytosol)
   Genes: GLYMA.20G199600 or GLYMA.16G057900 or GLYMA.14G217300 or GLYMA.17G256100

2527. RXNQT-4301 (RXNQT_4301_c)
   H2O + 2-carboxylate-4-methyl-5-beta-(ethyl adenosine 5-diphosphate) thiazole => H+ + CO2 + AMP + 4-methyl-5-(2-phosphonooxyethyl)thiazole  (cytosol)
   Genes: GLYMA.06G269700 or GLYMA.12G135000 or GLYMA.20G142000 or GLYMA.04G017600 or GLYMA.03G057200 or GLYMA.10G251500

2528. RXNQT-4341 (RXNQT_4341_c)
   oxygen + 4-methylsulfinylbutyl glucosinolate => H+ + methanesulfonate + 3-butenylglucosinolate  (cytosol)

2529. RXNQT-4395 (RXNQT_4395_c)
   H2O + dipalmitoyl phosphatidate => phosphate + 1,2-dipalmitoylglycerol  (cytosol)
   Genes: GLYMA.11G071400 or GLYMA.10G050300 or GLYMA.13G137800 or GLYMA.01G171800

2530. SINAPINE-ESTERASE-RXN (SINAPINE_ESTERASE_RXN_c)
   H2O + O-sinapoylcholine => H+ + choline + sinapate  (cytosol)
   Genes: GLYMA.05G044600 or GLYMA.10G070500 or GLYMA.17G127000 or GLYMA.15G081200 or GLYMA.02G232300 or GLYMA.13G231500 or GLYMA.15G080900 or GLYMA.15G081000 or GLYMA.15G081100 or GLYMA.13G231400 or GLYMA.13G231300 or GLYMA.06G184700 or GLYMA.13G231600 or GLYMA.10G076500 or GLYMA.04G199600 or GLYMA.13G231800 or GLYMA.19G053200 or GLYMA.15G081300

2531. SORB6PDEHYDROG-RXN (SORB6PDEHYDROG_RXN_c)
   NAD + D-sorbitol 6-phosphate => H+ + NADH + D-fructose 6-phosphate  (cytosol)
   Genes: GLYMA.09G148100 or GLYMA.16G199200

2532. STRICTOSIDINE-SYNTHASE-RXN (STRICTOSIDINE_SYNTHASE_RXN_c)
   secologanin + tryptamine => H2O + strictosidine  (cytosol)
   Genes: GLYMA.09G070400 or GLYMA.02G042300 or GLYMA.09G070500 or GLYMA.16G119000 or GLYMA.02G042400 or GLYMA.08G000600 or GLYMA.06G208000 or GLYMA.08G269600 or GLYMA.05G016500 or GLYMA.13G345100 or GLYMA.12G190600 or GLYMA.06G308800 or GLYMA.19G132400 or GLYMA.03G130100 or GLYMA.04G156700 or GLYMA.15G029300 or GLYMA.16G091100 or GLYMA.03G130200 or GLYMA.13G311100 or GLYMA.17G083600

2533. SULFATE-ADENYLYLTRANS-RXN (SULFATE_ADENYLYLTRANS_RXN_p)
   H+ + ATP + Sulfate => adenosine 5'-phosphosulfate + diphosphate  (plastid)
   Genes: GLYMA.13G051000 or GLYMA.10G242600 or GLYMA.20G151500 or GLYMA.19G037600

2534. ADENYLYLSULFKIN-RXN (ADENYLYLSULFKIN_RXN_p)
   adenosine 5'-phosphosulfate + ATP => H+ + ADP + 3-phosphoadenylylsulfate  (plastid)
   Genes: GLYMA.17G161100 or GLYMA.05G105300 or GLYMA.19G112200 or GLYMA.01G194000 or GLYMA.11G047900 or GLYMA.16G040900

2535. SULFITE-OXIDASE-RXN (SULFITE_OXIDASE_RXN_x)
   H2O + oxygen + Sulfite => hydrogen peroxide + Sulfate  (peroxisome)
   Genes: GLYMA.05G078300 or GLYMA.19G071800

2536. SUPEROX-DISMUT-RXN (SUPEROX_DISMUT_RXN_m)
   2 H+ + 2 superoxide => OXYGEN-MOLECULE_m + hydrogen peroxide  (mitochondrion)
   Genes: GLYMA.06G144500 or GLYMA.10G117100 or GLYMA.12G178800 or GLYMA.03G242900 or GLYMA.20G050800 or GLYMA.10G193500 or GLYMA.16G153900 or GLYMA.19G240400 or GLYMA.02G087700 or GLYMA.12G081300 or GLYMA.04G221300 or GLYMA.11G192700 or GLYMA.20G196900

2537. NADPHoxm_tx
   H+ + 0.5 OXYGEN-MOLECULE_m + NADPH => H2O + NADP  (mitochondrion)

2538. NITRIC-OXIDE-SYNTHASE-RXN (NITRIC_OXIDE_SYNTHASE_RXN_m)
   H+ + 2 L-arginine + 4 OXYGEN-MOLECULE_m + 3 NADPH => 4 H2O + 2 L-citrulline + 3 NADP + 2 NITRIC-OXIDE_m  (mitochondrion)
   Genes: GLYMA.19G133900 or GLYMA.11G101800 or GLYMA.03G132000 or GLYMA.09G224600 or GLYMA.12G012400

2539. PROTOPORGENOXI-RXN (PROTOPORGENOXI_RXN_m)
   3 OXYGEN-MOLECULE_m + ProtoporphyrinogenIX => 3 hydrogen peroxide + protoporphyrin IX  (mitochondrion)
   Genes: GLYMA.08G173600 or GLYMA.19G087600 or GLYMA.02G007200 or GLYMA.10G138600

2540. SUPEROX-DISMUT-RXN (SUPEROX_DISMUT_RXN_p)
   2 H+ + 2 superoxide => hydrogen peroxide + oxygen  (plastid)
   Genes: GLYMA.06G144500 or GLYMA.10G117100 or GLYMA.12G178800 or GLYMA.03G242900 or GLYMA.20G050800 or GLYMA.10G193500 or GLYMA.16G153900 or GLYMA.19G240400 or GLYMA.02G087700 or GLYMA.12G081300 or GLYMA.04G221300 or GLYMA.11G192700 or GLYMA.20G196900

2541. SUPEROX-DISMUT-RXN (SUPEROX_DISMUT_RXN_x)
   2 H+ + 2 superoxide => hydrogen peroxide + oxygen  (peroxisome)
   Genes: GLYMA.06G144500 or GLYMA.10G117100 or GLYMA.12G178800 or GLYMA.03G242900 or GLYMA.20G050800 or GLYMA.10G193500 or GLYMA.16G153900 or GLYMA.19G240400 or GLYMA.02G087700 or GLYMA.12G081300 or GLYMA.04G221300 or GLYMA.11G192700 or GLYMA.20G196900

2542. Stearate_ACT_x
   coenzyme A + ATP + stearate => diphosphate + AMP + STEAROYL-COA_x  (peroxisome)

2543. TAG_tx
   => 3 H2O + 3 palmitate + Glycerol  (cytosol) Closed in the default model.

2544. TETRAHYDROBERBERINE-OXIDASE-RXN (TETRAHYDROBERBERINE_OXIDASE_RXN_c)
   H+ + 2 oxygen + S-canadine => 2 hydrogen peroxide + berberine  (cytosol)
   Genes: GLYMA.15G133900 or GLYMA.09G028100 or GLYMA.08G080400 or GLYMA.04G113300 or GLYMA.05G125600 or GLYMA.15G132800 or GLYMA.06G246100 or GLYMA.09G026900 or GLYMA.15G132700 or GLYMA.09G028300 or GLYMA.15G133100 or GLYMA.09G027000 or GLYMA.06G321600 or GLYMA.09G027300 or GLYMA.08G080100 or GLYMA.05G125800 or GLYMA.04G113400 or GLYMA.08G080500 or GLYMA.05G125200 or GLYMA.08G079900 or GLYMA.08G080600 or GLYMA.15G132600 or GLYMA.15G132900 or GLYMA.05G125100 or GLYMA.08G059100 or GLYMA.09G027100 or GLYMA.05G125900 or GLYMA.15G133200 or GLYMA.05G124900 or GLYMA.15G134300 or GLYMA.08G080900 or GLYMA.04G113600 or GLYMA.08G059000 or GLYMA.08G080000 or GLYMA.09G028200 or GLYMA.15G134200 or GLYMA.09G027200 or GLYMA.08G080700 or GLYMA.05G122000 or GLYMA.05G125000 or GLYMA.08G080200 or GLYMA.09G022600 or GLYMA.06G321500 or GLYMA.04G113500 or GLYMA.05G125400 or GLYMA.07G190000 or GLYMA.02G167300 or GLYMA.08G112600 or GLYMA.05G124800 or GLYMA.15G153700

2545. THIOREDOXIN-REDUCT-NADPH-RXN (THIOREDOXIN_REDUCT_NADPH_RXN_m)
   H+ + NADPH + an oxidized thioredoxin => NADP + a reduced thioredoxin  (mitochondrion)
   Genes: GLYMA.15G168700 or GLYMA.01G119900 or GLYMA.18G285200 or GLYMA.10G021200 or GLYMA.16G052800 or GLYMA.16G072400 or GLYMA.10G021000 or GLYMA.13G216300 or GLYMA.02G153100 or GLYMA.15G096700 or GLYMA.13G234500 or GLYMA.19G096600 or GLYMA.05G142700 or GLYMA.02G153000 or GLYMA.01G170900 or GLYMA.02G096300 or GLYMA.03G210400 or GLYMA.06G269000 or GLYMA.10G021100 or GLYMA.18G240400 or GLYMA.03G210100 or GLYMA.10G021300 or GLYMA.07G250600 or GLYMA.06G287000 or GLYMA.19G207600 or GLYMA.19G207700 or GLYMA.15G194800 or GLYMA.09G062300 or GLYMA.07G250500 or GLYMA.02G153200 or GLYMA.13G216200 or GLYMA.10G020900 or GLYMA.15G096600 or GLYMA.15G078600 or GLYMA.13G128900 or GLYMA.09G252200 or GLYMA.03G210500 or GLYMA.19G207400 or GLYMA.09G087000 or GLYMA.19G207300 or GLYMA.12G119200 or GLYMA.03G210200 or GLYMA.10G041900 or GLYMA.11G072200 or GLYMA.17G023900 or GLYMA.10G113100 or GLYMA.01G156600 or GLYMA.11G088200 or GLYMA.02G185300 or GLYMA.16G113100

2546. THIOREDOXIN-REDUCT-NADPH-RXN (THIOREDOXIN_REDUCT_NADPH_RXN_p)
   NADPH + H+ + an oxidized thioredoxin => NADP + a reduced thioredoxin  (plastid)
   Genes: GLYMA.15G168700 or GLYMA.01G119900 or GLYMA.18G285200 or GLYMA.10G021200 or GLYMA.16G052800 or GLYMA.16G072400 or GLYMA.10G021000 or GLYMA.13G216300 or GLYMA.02G153100 or GLYMA.15G096700 or GLYMA.13G234500 or GLYMA.19G096600 or GLYMA.05G142700 or GLYMA.02G153000 or GLYMA.01G170900 or GLYMA.02G096300 or GLYMA.03G210400 or GLYMA.06G269000 or GLYMA.10G021100 or GLYMA.18G240400 or GLYMA.03G210100 or GLYMA.10G021300 or GLYMA.07G250600 or GLYMA.06G287000 or GLYMA.19G207600 or GLYMA.19G207700 or GLYMA.15G194800 or GLYMA.09G062300 or GLYMA.07G250500 or GLYMA.02G153200 or GLYMA.13G216200 or GLYMA.10G020900 or GLYMA.15G096600 or GLYMA.15G078600 or GLYMA.13G128900 or GLYMA.09G252200 or GLYMA.03G210500 or GLYMA.19G207400 or GLYMA.09G087000 or GLYMA.19G207300 or GLYMA.12G119200 or GLYMA.03G210200 or GLYMA.10G041900 or GLYMA.11G072200 or GLYMA.17G023900 or GLYMA.10G113100 or GLYMA.01G156600 or GLYMA.11G088200 or GLYMA.02G185300 or GLYMA.16G113100